# Sulfur cycle - Polaribacter batillariae
KEGG pathway pbat01320
Organism: Polaribacter batillariae (Prokaryotes > Bacteria > Bacteroidota > Polaribacter)
Genes are placed on KEGG's reference pathway by orthology. The organism may not use every step.
Class: Pathway map

## Reactions
  Sulfate => Adenylyl sulfate. ATP + Sulfate <=> Diphosphate + Adenylyl sulfate (R00529, EC 2.7.7.4). Catalysed by sulfate adenylyltransferase subunit 1: JL193_12240; sulfate adenylyltransferase subunit 2: cysD (JL193_12235).
  3'-Phosphoadenylyl sulfate => Sulfite. Thioredoxin + 3'-Phosphoadenylyl sulfate <=> Thioredoxin disulfide + Sulfite + Adenosine 3',5'-bisphosphate (R02021, EC 1.8.4.8). Catalysed by phosphoadenosine phosphosulfate reductase: JL193_12230.
  Sulfite => Hydrogen sulfide. Hydrogen sulfide + 3 NADP+ + 3 H2O <=> Sulfite + 3 NADPH + 3 H+ (R00858, EC 1.8.1.2). Catalysed by sulfite reductase (NADPH) flavoprotein alpha-component: JL193_03640.
